Aminosugar metabolism in Staphylococcus aureus subsp aureus Mu3
Subsystem of AGORA2 Staphylococcus aureus subsp aureus Mu3, a genome-scale metabolic model of Staphylococcus aureus subsp aureus Mu3, version 2.01. It holds 13 reactions and 16 genes.

- N-acetylneuraminate → N-acetyl-D-mannosamine + Pyruvate in the cytosol. N-Acetylneuraminate lyase (EC 4.1.3.3), encoded by SAHV_RS01610.
- N-acetyl-D-mannosamine + ATP → N-acetyl-D-mannosamine 6-phosphate(2-) + ADP + H+ in the cytosol. N-Acetyl-D-Mannosamine Kinase (EC 2.7.1.60), encoded by SAHV_RS01615.
- N-acetyl-D-mannosamine 6-phosphate(2-) ⇌ N-acetyl-D-glucosamine 6-phosphate(2-) in the cytosol. N-acetylmannosamine 6-phosphate epimerase (EC 5.1.3.9), encoded by SAHV_RS01625.
- N-acetyl-D-glucosamine 6-phosphate(2-) + H2O → Acetate + D-Glucosamine 6-phosphate in the cytosol. N-Acetylglucosamine-6-Phosphate Deacetylase (EC 3.5.1.25), encoded by SAHV_RS03715.
- D-Glucosamine 6-phosphate + H2O → D-Fructose 6-phosphate + Ammonium in the cytosol. Glucosamine-6-Phosphate Deaminase (EC 3.5.99.6), encoded by SAHV_RS03035.
- D-Fructose 6-phosphate + L-glutamine → D-Glucosamine 6-phosphate + L-glutamate in the cytosol. Glutamine-Fructose-6-Phosphate Transaminase (EC 2.6.1.16), encoded by 418127.6.2196.peg.
- H2O + UDP-N-acetyl-alpha-D-glucosamine(2-) ⇌ N-acetyl-D-mannosamine + H+ + UDP in the cytosol. UDP-N-acetyl-D-glucosamine 2-epimerase (Hydrolysis) (EC 3.2.1.183, 5.1.3.14, 5.1.3.7), encoded by SAHV_RS11415 or SAHV_RS00775 or SAHV_RS00820.
- N-Acetyl-D-glucosamine 1-phosphate + H+ + UTP → Diphosphate + UDP-N-acetyl-alpha-D-glucosamine(2-) in the cytosol. UDP-N-Acetylglucosamine Diphosphorylase (EC 2.7.7.23), encoded by 418127.6.501_5_4.peg.
- UDP-N-acetyl-alpha-D-glucosamine(2-) ⇌ UDP-N-acetyl-D-mannosamine in the cytosol. UDP-N-acetylglucosamine 2-epimerase (EC 5.1.3.14), encoded by SAHV_RS11415 or SAHV_RS00775 or SAHV_RS00820.
- UDP-N-acetyl-D-mannosamine + Undecaprenyl diphospho N-acetyl-glucosamine ⇌ N-Acetyl-beta-D-mannosaminyl-1,4-N-acetyl-D- glucosaminyldiphosphoundecaprenol + H+ + UDP in the cytosol. beta-1,4-N-acetylmannosaminyltransferase (EC 2.4.1.187), encoded by SAHV_RS03375.
- H2O + 2 NAD+ + UDP-N-acetyl-D-mannosamine → 3 H+ + 2 NADH + UDP-N-acetyl-D-mannosaminouronate in the cytosol. UDP-N-acetyl-D-mannosamine oxidoreductase (EC 1.1.1.336), encoded by SAHV_RS00815.
- UDP-N-acetyl-alpha-D-glucosamine(2-) ⇌ UDP-N-acetyl-D-galactosamine(2-) in the cytosol. UDP-N-Acetylglucosamine 4-Epimerase (EC 5.1.3.7), encoded by SAHV_RS00635 or SAHV_RS00810.
- Phosphoenolpyruvate + UDP-N-acetyl-alpha-D-glucosamine(2-) ⇌ phosphate + UDP-N-acetyl-3-O-(1-carboxyvinyl)-D-glucosamine in the cytosol. UDP-N-acetylglucosamine 1-carboxyvinyltransferase (EC 2.5.1.7), encoded by SAHV_RS11480 or SAHV_RS11355.